One subsystem of Pseudomonas aeruginosa PAO1 (ModelSEED/ProjectNotebooks), a genome-scale metabolic model of Pseudomonas aeruginosa PAO1: 8 reactions and 13 genes.
The model file names no subsystems; reactions are grouped by the subsystem or pathway that their identifiers have in BiGG, VMH, KEGG or MetaCyc, so a group may be only a fragment of its pathway.

- alpha-Tolualdehyde + NAD + H2O <=> PACT + NADH + H+ in the cytosol. Phenylacetaldehyde:NAD+ oxidoreductase (EC 1.2.1.39, 1.2.1.5), encoded by peg_4072.
- 2-Phenylacetamide + H2O + H+ <=> NH3 + PACT in the cytosol. 2-phenylacetamide amidohydrolase (EC 3.5.1.4), encoded by peg_3366 or peg_3598.
- NAD + Acetaldehyde + CoA <=> Acetyl-CoA + NADH + H+ in the cytosol. acetaldehyde:NAD+ oxidoreductase (CoA-acetylating) (EC 1.2.1.10), encoded by peg_1991.
- Acetyl-CoA + Succinyl-CoA <=> 3-Oxoadipyl-CoA + CoA in the cytosol. Succinyl-CoA:acetyl-CoA C-acyltransferase (EC 2.3.1.-, 2.3.1.16, 2.3.1.174), encoded by peg_3589 or peg_229.
- NAD + (3S)-3-Hydroxyadipyl-CoA <=> 3-Oxoadipyl-CoA + NADH + H+ in the cytosol. (S)-3-hydroxyacyl-CoA:NAD+ oxidoreductase (EC 1.1.1.157, 1.1.1.35), encoded by peg_5185.
- L-Phenylalanine + Tetrahydrobiopterin + O2 => L-Tyrosine + H2O + Dihydrobiopterin in the cytosol. L-Phenylalanine,tetrahydrobiopterin:oxygen oxidoreductase (EC 1.14.16.1), encoded by peg_873.
- L-Phenylalanine + 2-Oxoglutarate <=> L-Glutamate + Phenylpyruvate in the cytosol. L-Phenylalanine:2-oxoglutarate aminotransferase (EC 2.6.1.1, 2.6.1.5, 2.6.1.57), encoded by peg_4447 or peg_3165 or peg_2531.
- O2 + Phenylpyruvate => CO2 + 2-Hydroxyphenylacetate in the cytosol. Phenylpyruvate:oxygen oxidoreductase (hydroxylating,decarboxylating) (EC 1.13.11.27), encoded by peg_243 or peg_866.

Subsystem: Phenylalanine metabolism